One subsystem of AGORA2 Clostridium massilioamazoniensis ND2, a genome-scale metabolic model of Clostridium massilioamazoniensis ND2, version 2.01: 12 reactions and 15 genes.

- ATP + 5-Phospho-alpha-D-ribose 1-diphosphate → Diphosphate + 1-(5-Phosphoribosyl)-ATP in the cytosol. ATP phosphoribosyltransferase (EC 2.4.2.17), encoded by Clostridium_massilioamazoniensis_ND2.RAST.CDS.1905.
- Water + 1-(5-Phosphoribosyl)-ATP → proton + Diphosphate + 1-(5-Phosphoribosyl)-AMP in the cytosol. phosphoribosyl-ATP pyrophosphatase (EC 3.6.1.31), encoded by (Clostridium_massilioamazoniensis_ND2.RAST.CDS.1914 or Clostridium_massilioamazoniensis_ND2.RAST.CDS.1913) and (Clostridium_massilioamazoniensis_ND2.RAST.CDS.1913 or Clostridium_massilioamazoniensis_ND2.RAST.CDS.1914).
- Water + 1-(5-Phosphoribosyl)-AMP → 1-(5-Phosphoribosyl)-5-[(5-phosphoribosylamino)methylideneamino]imidazole-4-carboxamide in the cytosol. phosphoribosyl-AMP cyclohydrolase (EC 3.5.4.19), encoded by (Clostridium_massilioamazoniensis_ND2.RAST.CDS.1913 or Clostridium_massilioamazoniensis_ND2.RAST.CDS.1914) and (Clostridium_massilioamazoniensis_ND2.RAST.CDS.1913 or Clostridium_massilioamazoniensis_ND2.RAST.CDS.1914).
- 1-(5-Phosphoribosyl)-5-[(5-phosphoribosylamino)methylideneamino]imidazole-4-carboxamide ⇌ 5-[(5-phospho-1-deoxyribulos-1-ylamino)methylideneamino]-1-(5-phosphoribosyl)imidazole-4-carboxamide in the cytosol. 1-(5-phosphoribosyl)-5-[(5-phosphoribosylamino)methylideneamino)imidazole-4-carboxamide isomerase (EC 5.3.1.16), encoded by Clostridium_massilioamazoniensis_ND2.RAST.CDS.1911.
- L-glutamine + 5-[(5-phospho-1-deoxyribulos-1-ylamino)methylideneamino]-1-(5-phosphoribosyl)imidazole-4-carboxamide → 5-Amino-1-(5-Phospho-D-ribosyl)imidazole-4-carboxamide + D-erythro-1-(Imidazol-4-yl)glycerol 3-phosphate + L-glutamate + proton in the cytosol. Imidazole-glycerol-3-phosphate synthase (EC 2.4.2.-), encoded by Clostridium_massilioamazoniensis_ND2.RAST.CDS.1910 and Clostridium_massilioamazoniensis_ND2.RAST.CDS.1912.
- D-erythro-1-(Imidazol-4-yl)glycerol 3-phosphate → Water + 3-(Imidazol-4-yl)-2-oxopropyl phosphate in the cytosol. imidazoleglycerol-phosphate dehydratase (EC 4.2.1.19), encoded by Clostridium_massilioamazoniensis_ND2.RAST.CDS.1909.
- 2-Oxoglutarate + L-Histidinol phosphate ⇌ L-glutamate + 3-(Imidazol-4-yl)-2-oxopropyl phosphate in the cytosol. Histidinol-phosphate aminotransferase (EC 2.6.1.9), encoded by Clostridium_massilioamazoniensis_ND2.RAST.CDS.560 and (Clostridium_massilioamazoniensis_ND2.RAST.CDS.1908 or Clostridium_massilioamazoniensis_ND2.RAST.CDS.560).
- Water + L-Histidinol phosphate → L-Histidinol + hydrogenphosphate in the cytosol. histidinol-phosphatase (EC 3.1.3.15), encoded by Clostridium_massilioamazoniensis_ND2.RAST.CDS.2159 or Clostridium_massilioamazoniensis_ND2.RAST.CDS.2221.
- L-Histidinol + Nicotinamide adenine dinucleotide ⇌ proton + L-Histidinal + Nicotinamide adenine dinucleotide - reduced in the cytosol. L-histidinol:NAD+ oxidoreductase, encoded by Clostridium_massilioamazoniensis_ND2.RAST.CDS.1907 or Clostridium_massilioamazoniensis_ND2.RAST.CDS.1906.
- Water + L-Histidinal + Nicotinamide adenine dinucleotide → 2 proton + L-histidine + Nicotinamide adenine dinucleotide - reduced in the cytosol. L-histidinal:NAD+ oxidoreductase, encoded by Clostridium_massilioamazoniensis_ND2.RAST.CDS.1907 or Clostridium_massilioamazoniensis_ND2.RAST.CDS.1906.
- Water + imidazole-4-acetaldehyde + Nicotinamide adenine dinucleotide → 2 proton + imidazol-4-ylacetate + Nicotinamide adenine dinucleotide - reduced in the cytosol. Imidazole Acetaldeyde Dehydrogenase (EC 1.2.1.3), encoded by Clostridium_massilioamazoniensis_ND2.RAST.CDS.2983.
- Water + Indole-3-acetamide → indole-3-acetate + Ammonium in the cytosol. iad[c] amidohydrolase (EC 3.5.1.4), encoded by Clostridium_massilioamazoniensis_ND2.RAST.CDS.750.

Subsystem: Histidine metabolism